Lysine degradation in Microlunatus phosphovorus NM-1
Subsystem of KBase model GCF_000270245.1, a genome-scale metabolic model of Microlunatus phosphovorus NM-1. It holds 4 reactions and 8 genes.
The model file names no subsystems; reactions are grouped by the subsystem or pathway that their identifiers have in BiGG, VMH, KEGG or MetaCyc, so a group may be only a fragment of its pathway.

1. L-lysine carboxy-lyase (cadaverine-forming) (rxn00322_c0), EC 4.1.1.18
   L-Lysine + H+ -> CO2 + Cadaverine  (cytosol)
   Genes: MLP_RS03645

2. 6-Amino-2-oxohexanoate cyclation (rxn02916_c0)
   2-Oxo-6-aminocaproate -> H2O + H+ + delta1-Piperideine-2-carboxylate  (cytosol)

3. L-Lysine 2,3-aminomutase (rxn00321_c0), EC 5.4.3.2
   L-Lysine <-> L-beta-Lysine  (cytosol)
   Genes: MLP_RS04190

4. Butanoyl-CoA:(acceptor) 2,3-oxidoreductase (rxn00868_c0), EC 1.3.1.44, 1.3.8.1
   NADH + H+ + Crotonyl-CoA -> NAD + Butyryl-CoA  (cytosol)
   Genes: MLP_RS04720 and MLP_RS19110 and MLP_RS22780 and MLP_RS17900 and MLP_RS04715 and MLP_RS02230

Genes: MLP_RS03645, MLP_RS04190, MLP_RS04720, MLP_RS19110, MLP_RS22780, MLP_RS17900, MLP_RS04715, MLP_RS02230